Lactobacillus paracasei subsp. paracasei Lpp48 (Tjmoutinho/Lactobacillus), a genome-scale metabolic model of Lacticaseibacillus paracasei subsp. paracasei Lpp48: subsystems with one or two reactions
The model file names no subsystems; reactions are grouped by the subsystem or pathway that their identifiers have in BiGG, VMH, KEGG or MetaCyc, so a group may be only a fragment of its pathway.

Biosynthesis of siderophore group nonribosomal peptides
1. Isochorismate pyruvate-hydrolase, EC 3.3.2.1
   H2O + Isochorismate -> Pyruvate + 2,3-Dihydroxy-2,3-dihydrobenzoate  (cytosol)
   Genes: 1256217_._3_._peg_._482

Limonene and pinene degradation
1. trans-2-Methyl-5-isopropylhexa-2,5-dienal dehydrogenase, EC 1.2.1.-
   H2O + NAD + trans-2-Methyl-5-isopropylhexa-2,5-dienal <-> NADH + 2 H+ + trans-2-Methyl-5-isopropylhexa-2,5-dienoic acid  (cytosol)
   Genes: 1256217_._3_._peg_._1805
2. cis-2-Methyl-5-isopropylhexa-2,5-dienal dehydrogenase, EC 1.2.1.-
   H2O + NAD + cis-2-Methyl-5-isopropylhexa-2,5-dienal <-> NADH + 2 H+ + cis-2-Methyl-5-isopropylhexa-2,5-dienoic acid  (cytosol)
   Genes: 1256217_._3_._peg_._1805

S-adenosyl-L-methionine cycle I
1. S-ribosylhomocysteine lyase, EC 4.4.1.21
   S-Ribosylhomocysteine -> Homocysteine + 4-5-dihydroxy-2-3-pentanedione  (cytosol)
   Genes: 1256217_._3_._peg_._1015

glycerol-3-phosphate to cytochrome bo oxidase electron transfer
1. sn-glycerol 3-phosphate:ubiquinone-8 oxidoreductase, EC 1.1.5.3, 1.1.99.5
   Glycerol-3-phosphate + Ubiquinone-8 -> Glycerone-phosphate + Ubiquinol-8  (cytosol)
   Genes: 1256217_._3_._peg_._461 or 1256217_._3_._peg_._462
2. anaerobic glycerol-3-phosphate dehydrogenase, EC 1.1.5.3, 1.1.99.5
   Glycerol-3-phosphate + 2-Demethylmenaquinone 8 <-> Glycerone-phosphate + 2-Demethylmenaquinol 8  (cytosol)
   Genes: 1256217_._3_._peg_._461 or 1256217_._3_._peg_._462

superpathway of (Kdo)2-lipid A biosynthesis
1. D-arabinose-5-phosphate aldose-ketose-isomerase, EC 5.3.1.13
   D-Arabinose5-phosphate <-> D-Ribulose5-phosphate  (cytosol)
   Genes: 1256217_._3_._peg_._2231

(aminomethyl)phosphonate degradation
1. diphosphate phosphohydrolase, EC 3.6.1.1
   H2O + PPi -> 2 Phosphate + H+  (cytosol)
   Genes: 1256217_._3_._peg_._351 or 1256217_._3_._peg_._2456

Phosphonate and phosphinate metabolism
1. CTP:ethanolamine-phosphate cytidylyltransferase, EC 2.7.7.14
   CTP + Ciliatine <-> PPi + H+ + CMPciliatine  (cytosol)
   Genes: 1256217_._3_._peg_._355

2-deoxy-D-glucose 6-phosphate degradation
1. 2-deoxy-D-gluconate 3-dehydrogenase, EC 1.1.1.125
   NAD + 2-Deoxy-D-gluconate <-> NADH + H+ + 3-Dehydro-2-deoxy-D-gluconate  (cytosol)
   Genes: 1256217_._3_._peg_._2230

pyruvate fermentation to opines
1. N-(D-1-carboxyethyl)-beta-alanine:NAD+ oxidoreductase (beta-alanine-forming), EC 1.5.1.26
   H2O + NAD + beta-Alanopine <-> NADH + Pyruvate + H+ + beta-Alanine  (cytosol)
   Genes: 1256217_._3_._peg_._257

Phenylalanine metabolism
1. acetaldehyde:NAD+ oxidoreductase (CoA-acetylating), EC 1.2.1.10
   NAD + CoA + Acetaldehyde <-> NADH + Acetyl-CoA + H+  (cytosol)
   Genes: 1256217_._3_._peg_._730
2. L-Phenylalanine:2-oxoglutarate aminotransferase, EC 2.6.1.1, 2.6.1.5, 2.6.1.57
   2-Oxoglutarate + L-Phenylalanine <-> L-Glutamate + Phenylpyruvate  (cytosol)
   Genes: (1256217_._3_._peg_._1345 or 1256217_._3_._peg_._1346 or 1256217_._3_._peg_._664) or 1256217_._3_._peg_._441

Sphingolipid metabolism
1. Sphingomyelin cholinephosphohydrolase, EC 3.1.4.12
   H2O + Sphingomyelin <-> H+ + Ceramide + Phosphocholine  (cytosol)
   Genes: 1256217_._3_._peg_._2459
2. Acylneuraminyl hydrolase, EC 3.2.1.18
   Neu5Ac + Cerebroside <-> H2O + GM4  (cytosol)
   Genes: 1256217_._3_._peg_._2093 or 1256217_._3_._peg_._229 or 1256217_._3_._peg_._616 or 1256217_._3_._peg_._617

fructan biosynthesis
1. sucrose:sucrose 1'-beta-D-fructosyltransferase, EC 2.4.1.99
   2 Sucrose <-> D-Glucose + 1F-beta-D-Fructosylsucrose  (cytosol)
   Genes: 1256217_._3_._peg_._1087 or 1256217_._3_._peg_._736

glycerol degradation I
1. glycerol transport in/out via diffusion reversible
   Glycerol [cytosol] <-> Glycerol [extracellular]
   Genes: 1256217_._3_._peg_._463 or 1256217_._3_._peg_._672

citrate lyase activation
1. ATP:3'-dephospho-CoA 5-triphosphoribosyltransferase, EC 2.4.2.52, 2.7.8.25
   ATP + Dephospho-CoA <-> Adenine + 2'-(5''-triphosphoribosyl)-3'-dephospho-CoA  (cytosol)
   Genes: 1256217_._3_._peg_._751

Clavulanic acid biosynthesis
1. rxn03762, EC 2.5.1.66
   L-Arginine + Glyceraldehyde3-phosphate <-> Phosphate + H+ + L-N2-(2-Carboxyethyl)arginine  (cytosol)
   Genes: 1256217_._3_._peg_._573

Synthesis and degradation of ketone bodies
1. acetyl-CoA:acetoacetyl-CoA C-acetyltransferase (thioester-hydrolysing, carboxymethyl-forming), EC 2.3.3.10, 4.1.3.5
   H2O + Acetyl-CoA + Acetoacetyl-CoA -> CoA + H+ + HMG-CoA  (cytosol)
   Genes: 1256217_._3_._peg_._396

Ether lipid metabolism
1. rxn07261, EC 2.7.8.1
   CMP + 2 H+ + Plasmenylethanolamine <-> CDPethanolamine + 1-Alkenyl-2-acylglycerol  (cytosol)
   Genes: 1256217_._3_._peg_._1777
2. CDPethanolamine:1-alkyl-2-acylglycerol ethanolaminephosphotransferase, EC 2.7.8.1
   CDPethanolamine + 1-Alkyl-2-acylglycerol <-> CMP + 2 H+ + 1-Alkyl-2-acylglycerophosphoethanolamine  (cytosol)
   Genes: 1256217_._3_._peg_._1777

Lipoic acid metabolism
1. ATP:lipoate adenylyltransferase, EC 2.7.7.63
   ATP + Lipoate <-> PPi + Lipoyl-AMP  (cytosol)
   Genes: 1256217_._3_._peg_._1187

succinoglycan biosynthesis
1. UDP galactose:undecaprenyl-phosphate galactose phosphotransferase, EC 2.7.8.6
   UDP-galactose + Undecaprenylphosphate <-> UMP + alpha-D-Galactosyl-diphosphoundecaprenol  (cytosol)
   Genes: 1256217_._3_._peg_._2335

Selenocompound metabolism
1. selenophosphate:L-seryl-tRNASec selenium transferase, EC 2.9.1.1
   H+ + Selenophosphate + L-Seryl-tRNA(Sec) <-> Phosphate + L-Selenocysteinyl-tRNA(Sec)  (cytosol)
   Genes: 1256217_._3_._peg_._1030 or 1256217_._3_._peg_._92

superoxide radicals degradation
1. Superoxide:superoxide oxidoreductase, EC 1.15.1.1
   2 H+ + 2 O2- -> O2 + H2O2  (cytosol)
   Genes: 1256217_._3_._peg_._2256

Polycyclic aromatic hydrocarbon degradation
1. rxn03921, EC 1.2.1.-
   H2O + NAD + 1-Hydroxy-2-naphthaldehyde <-> NADH + 2 H+ + 1-Hydroxy-2-naphthoate  (cytosol)
   Genes: 1256217_._3_._peg_._1805
2. 2-formylbenzoate:NAD+ oxidoreductase, EC 1.2.1.78
   H2O + NAD + o-Formylbenzoic acid <-> NADH + 2 H+ + Phthalate  (cytosol)
   Genes: 1256217_._3_._peg_._1805

Lysine degradation
1. 6-Amino-2-oxohexanoate cyclation
   2-Oxo-6-aminocaproate -> H2O + H+ + delta1-Piperideine-2-carboxylate  (cytosol)
2. N2-(D-1-carboxylethyl)-L-lysine:NADP+ oxidoreductase (L-lysine-forming), EC 1.5.1.16
   H2O + NADP + Lysopine <-> NADPH + Pyruvate + L-Lysine + H+  (cytosol)
   Genes: 1256217_._3_._peg_._2963

Flavone and flavonol biosynthesis
1. S-Adenosyl-L-methionine:5,7,4'-trihydroxyflavone 4'-O-methyltransferase, EC 2.1.1.75
   S-Adenosyl-L-methionine + Apigenin <-> S-Adenosyl-homocysteine + H+ + Acacetin  (cytosol)
   Genes: 1256217_._3_._peg_._2277

rubber biosynthesis
1. Farnesyl diphosphate:Isopentenyl diphosphate farnesyl cistransferase, EC 2.5.1.-
   Isopentenyldiphosphate + Farnesyldiphosphate -> PPi + H+ + trans,trans,cis-Geranylgeranyl diphosphate  (cytosol)
   Genes: 1256217_._3_._peg_._1095

Nitrogen metabolism
1. nitrite:NADP+ oxidoreductase, EC 1.7.1.2, 1.7.1.3
   H2O + NADP + Nitrite <-> NADPH + H+ + Nitrate  (cytosol)
   Genes: 1256217_._3_._peg_._1574

sophoraflavanone G biosynthesis
1. dimethylallyl-diphosphate:leachianone-G 2''-dimethylallyltransferase, EC 2.5.1.71
   DMAPP + Leachianone G <-> PPi + H+ + Sophoraflavanone G  (cytosol)
   Genes: 1256217_._3_._peg_._210

glycerol degradation V
1. Phosphoenolpyruvate:glycerone phosphotransferase, EC 2.7.1.121
   Phosphoenolpyruvate + Glycerone <-> Pyruvate + Glycerone-phosphate  (cytosol)
   Genes: 1256217_._3_._peg_._1217 or 1256217_._3_._peg_._1217 or 1256217_._3_._peg_._1218 or 1256217_._3_._peg_._1219

Fatty Acid Degradation
1. primary_alcohol:NAD+ oxidoreductase, EC 1.1.1.1, 1.1.1.71
   NAD + 1-Alcohol <-> NADH + H+ + RCHO  (cytosol)
   Genes: 1256217_._3_._peg_._2622 or 1256217_._3_._peg_._730

heterolactic fermentation
1. rxn11040, EC 1.1.1.343, 1.1.1.44
   NAD + 6-Phospho-D-gluconate <-> NADH + CO2 + D-Ribulose5-phosphate  (cytosol)
   Genes: 1256217_._3_._peg_._1330 or 1256217_._3_._peg_._455

ATP biosynthesis
1. F(1)-ATPase, EC 3.6.3.14, 7.1.2.2
   ADP [cytosol] + Phosphate [cytosol] + 4 H+ [extracellular] <-> H2O [cytosol] + ATP [cytosol] + 3 H+ [cytosol]
   Genes: 1256217_._3_._peg_._535 and 1256217_._3_._peg_._676 and 1256217_._3_._peg_._677

D-Alanine metabolism
1. alanine racemase, EC 5.1.1.1
   L-Alanine <-> D-Alanine  (cytosol)
   Genes: 1256217_._3_._peg_._584 or 1256217_._3_._peg_._452
2. D-AlanineD-Alanine ligase (ADP-forming), EC 6.3.2.4
   ATP + 2 D-Alanine -> ADP + Phosphate + H+ + Ala-Ala  (cytosol)

Lipopolysaccharide biosynthesis
1. CTP:3-deoxy-D-manno-octulosonate cytidylyltransferase, EC 2.7.7.38
   CTP + KDO -> PPi + H+ + CMP-KDO  (cytosol)
   Genes: 1256217_._3_._peg_._1096

superpathway of methylglyoxal degradation
1. D-lactate dehydrogenase, EC 1.1.-.-, 1.1.2.4, 1.1.5.-
   D-Lactate + Ubiquinone-8 -> Pyruvate + Ubiquinol-8  (cytosol)
   Genes: 1256217_._3_._peg_._1443 or 1256217_._3_._peg_._924

dibenzothiophene desulfurization
1. 2'-hydroxybiphenyl-2-sulfinate sulfohydrolase, EC 3.13.1.3
   H2O + 2'-Hydroxybiphenyl-2-sulfinate <-> Sulfite + 2-Biphenylol  (cytosol)
   Genes: 1256217_._3_._peg_._2797

Carotenoid biosynthesis
1. violaxanthin-neoxanthin isomerase (epoxide-opening), EC 5.3.99.9
   Violaxanthin <-> Neoxanthin  (cytosol)
   Genes: 1256217_._3_._peg_._1277 or 1256217_._3_._peg_._1685
2. violaxanthin-neoxanthin isomerase (epoxide-opening), EC 5.3.99.9
   9'-cis-Neoxanthin <-> 9-cis-Violaxanthin  (cytosol)
   Genes: 1256217_._3_._peg_._1277 or 1256217_._3_._peg_._1685

Cyanoamino acid metabolism
1. (Z)-phenylacetaldehyde-oxime hydro-lyase, EC 4.99.1.7
   (Z)-Phenylacetaldehyde oxime <-> H2O + Benzyl cyanide  (cytosol)
   Genes: 1256217_._3_._peg_._584

ophiobolin F biosynthesis
1. geranylgeranyl-diphosphate:isopentenyl-diphosphate transtransferase, EC 2.5.1.81
   Isopentenyldiphosphate + Geranylgeranyl diphosphate -> PPi + H+ + pendp  (cytosol)
   Genes: 1256217_._3_._peg_._1308 or 1256217_._3_._peg_._1704

Metabolism of xenobiotics by cytochrome P450
1. Trichloroethanol:NAD+ oxidoreductase, EC 1.1.1.1
   NADH + H+ + Chloral hydrate <-> H2O + NAD + Trichloroethanol  (cytosol)
   Genes: 1256217_._3_._peg_._2622 or 1256217_._3_._peg_._730

Glycosphingolipid biosynthesis - ganglio series
1. CMP-N-acetylneuraminate:alpha-N-acetylneuraminyl-2,3-beta-D-galactoside alpha-2,8-N-acetylneuraminyltransferase, EC 2.4.99.8
   CMP-N-acetylneuraminate + GM3 <-> CMP + H+ + GD3  (cytosol)
   Genes: 1256217_._3_._peg_._2109

Benzoate degradation
1. 4-Carboxymuconolactone carboxy-lyase, EC 4.1.1.44
   H+ + 4-Carboxymuconolactone -> CO2 + 3-oxoadipate-enol-lactone  (cytosol)
   Genes: 1256217_._3_._peg_._2300
2. 4-hydroxybenzoate,NADPH:oxygen oxidoreductase (1-hydroxylating, decarboxylating), EC 1.14.13.64
   H2O + NADP + CO2 + Quinol -> NADPH + O2 + 2 H+ + 4-Hydroxybenzoate  (cytosol)

long-chain fatty acid activation
1. acyl-coenzyme A ligase, EC 6.2.1.3
   ATP + CoA + ocdca -> PPi + AMP + H+ + strcoa  (cytosol)
   Genes: 1256217_._3_._peg_._944
2. acyl-coenzyme A ligase, EC 6.2.1.3
   ATP + CoA + Myristic acid -> PPi + AMP + H+ + Myristoyl-CoA  (cytosol)
   Genes: 1256217_._3_._peg_._944

vicianin bioactivation
1. rxn02604, EC 3.2.1.119
   Mandelonitrile + Vicianose <-> H2O + (R)-Vicianin  (cytosol)
   Genes: 1256217_._3_._peg_._622

L-lysine biosynthesis V
1. rxn04658, EC 1.2.1.-
   NADPH + H+ + N2-Acetyl-L-aminoadipyl-delta-phosphate -> NADP + Phosphate + N2-Acetyl-L-aminoadipate semialdehyde  (cytosol)
   Genes: 1256217_._3_._peg_._1805

superpathway of cytosolic glycolysis (plants), pyruvate dehydrogenase and TCA cycle
1. 2-Oxoglutarate dehydrogenase complex, EC 1.2.1.M9, 1.2.4.2, 1.8.1.4
   NAD + CoA + 2-Oxoglutarate <-> NADH + CO2 + Succinyl-CoA  (cytosol)
   Genes: 1256217_._3_._peg_._1135

Drug metabolism - other enzymes
1. 5'-deoxy-5-fluorocytidine aminohydrolase, EC 3.5.4.5
   H2O + H+ + 5'-Deoxy-5-fluorocytidine <-> NH3 + Doxifluridine  (cytosol)
   Genes: 1256217_._3_._peg_._400

C5-Branched dibasic acid metabolism
1. methyloxaloacetate carboxy-lyase (2-oxobutanoate-forming), EC 4.1.1.3
   CO2 + 2-Oxobutyrate <-> H+ + Methyloxaloacetate  (cytosol)
   Genes: 1256217_._3_._peg_._738

Tyrosine metabolism
1. 4-Hydroxyphenylpyruvate:oxygen oxidoreductase (decarboxylating), EC 1.2.3.13
   O2 + 2 p-hydroxyphenylpyruvate <-> 2 CO2 + 2 4-Hydroxyphenylacetate  (cytosol)
   Genes: 1256217_._3_._peg_._1933 or 1256217_._3_._peg_._2160 or 1256217_._3_._peg_._804
2. 3,4-Dihydroxyphenylethyleneglycol:NAD+ oxidoreductase, EC 1.1.1.1
   NAD + 3,4-Dihydroxyphenylethyleneglycol <-> NADH + H+ + 3,4-Dihydroxymandelaldehyde  (cytosol)
   Genes: 1256217_._3_._peg_._2622 or 1256217_._3_._peg_._730

sedoheptulose bisphosphate bypass
1. ATP:Sedoheptulose 7-phosphate 1-phosphotransferase, EC 2.7.1.11
   ATP + Sedoheptulose7-phosphate <-> ADP + H+ + Sedoheptulose 1,7-bisphosphate  (cytosol)
   Genes: 1256217_._3_._peg_._1753 or 1256217_._3_._peg_._21

Polyketide sugar unit biosynthesis
1. dTDP-4-amino-4,6-dideoxy-D-glucose ammonia-lyase(dTDP-3-oxo-4,6-dideoxy-D-glucose-forming), EC 4.3.1.-
   dTDP-4-amino-4,6-dideoxy-D-glucose <-> NH3 + dTDP-3-oxo-4,6-dideoxy-D-glucose  (cytosol)
   Genes: 1256217_._3_._peg_._126

pentose phosphate pathway (oxidative branch) I
1. D-glucose-6-phosphate:NADP+ 1-oxidoreductase, EC 1.1.1.363, 1.1.1.49
   NADP + D-glucose-6-phosphate <-> NADPH + H+ + 6-phospho-D-glucono-1-5-lactone  (cytosol)
   Genes: 1256217_._3_._peg_._728

Folate biosynthesis
1. 7,8-dihydropteroate:L-glutamate ligase (ADP-forming), EC 6.3.2.12, 6.3.2.17
   ATP + L-Glutamate + Dihydropteroate -> ADP + Phosphate + H+ + Dihydrofolate  (cytosol)
   Genes: 1256217_._3_._peg_._1702 and 1256217_._3_._peg_._1702
2. Tetrahydrofolate:L-glutamate gamma-ligase (ADP-forming), EC 6.3.2.17
   ATP + L-Glutamate + Tetrahydrofolate -> ADP + Phosphate + H+ + THF-L-glutamate  (cytosol)
   Genes: 1256217_._3_._peg_._1702 and 1256217_._3_._peg_._1702

2'-deoxymugineic acid phytosiderophore biosynthesis
1. S-adenosyl-L-methionine:S-adenosyl-L-methionine 3-amino-3-carboxypropyltransferase, EC 2.5.1.43
   3 S-Adenosyl-L-methionine <-> 4 H+ + 3 5-Methylthioadenosine + Nicotianamine  (cytosol)
   Genes: 1256217_._3_._peg_._69

superpathway of pentose and pentitol degradation
1. D-Arabinonate hydro-lyase, EC 4.2.1.5
   D-Arabinonate <-> H2O + 2-Dehydro-3-deoxy-D-xylonate  (cytosol)
   Genes: 1256217_._3_._peg_._1207

superpathway of ergosterol biosynthesis I
1. Squalene synthase, EC 2.5.1.21
   NADP + 2 PPi + H+ + Supraene -> NADPH + 2 Farnesyldiphosphate  (cytosol)

superpathway of chorismate metabolism
1. 1,4-dihydroxy-2-naphthoate octaprenyltransferase, EC 2.5.1.74
   1-4-Dihydroxy-2-naphthoate + Farnesylfarnesylgeraniol -> CO2 + PPi + 2-Demethylmenaquinol 8  (cytosol)
2. S-adenosylmethione:2-demthylmenaquinole methyltransferase (menaquinone 8), EC 2.1.1.163
   S-Adenosyl-L-methionine + 2-Demethylmenaquinol 8 -> S-Adenosyl-homocysteine + H+ + Menaquinol 8  (cytosol)

enterobacterial common antigen biosynthesis
1. UDP-N-acetyl-D-glucosamine:undecaprenyl-phosphate N-acetyl-D-glucosamine phosphotransferase, EC 2.7.8.33
   UDP-N-acetylglucosamine + Undecaprenylphosphate -> UMP + Undecaprenyl diphospho N-acetyl-glucosamine  (cytosol)

poly(ribitol phosphate) wall teichoic acid biosynthesis I (B. subtilis)
1. UDP-N-acetyl-D-mannosamine:N-acetyl-beta-D-glucosaminyldiphosphoundecaprenol beta-1,4-N-acetylmannosaminyltransferase, EC 2.4.1.187
   UDP-N-acetyl-D-mannosamine + Undecaprenyl diphospho N-acetyl-glucosamine -> UDP + N-Acetyl-beta-D-mannosaminyl-1,4-N-acetyl-D- glucosaminyldiphosphoundecaprenol  (cytosol)